Transport, periplasmatic in an organism or community that the file does not name
Subsystem of iUTI89_1310 (pascalaldo/bigg_models_data), a genome-scale metabolic model of an organism or community that the file does not name. It holds 7 reactions and 2 genes.
The model file names no subsystems; reactions are grouped by the subsystem or pathway that their identifiers have in BiGG, VMH, KEGG or MetaCyc, so a group may be only a fragment of its pathway.

1. L-alanine reversible transport via proton symport (periplasm) (ALAt2rpp)
   L-Alanine [periplasm] + H+ [periplasm] <=> L-Alanine [cytosol] + H+ [cytosol]

2. L-aspartate transport in via proton symport (periplasm) reversible (ASPt2rpp)
   L-Aspartate [periplasm] + H+ [periplasm] <=> L-Aspartate [cytosol] + H+ [cytosol]

3. cytidine transport in via proton symport, reversible (periplasm) (CYTDt2rpp)
   Cytidine [periplasm] + H+ [periplasm] <=> Cytidine [cytosol] + H+ [cytosol]
   Genes: UTI89_C2738

4. glycine reversible transport via proton symport (periplasm) (GLYt2rpp)
   Glycine [periplasm] + H+ [periplasm] <=> Glycine [cytosol] + H+ [cytosol]

5. thymidine transport in via proton symport, reversible (periplasm) (THMDt2rpp)
   H+ [periplasm] + Thymidine [periplasm] <=> H+ [cytosol] + Thymidine [cytosol]
   Genes: UTI89_C2738

6. uracil transport in via proton symport, reversible (periplasm) (URAt2rpp)
   H+ [periplasm] + Uracil [periplasm] <=> H+ [cytosol] + Uracil [cytosol]
   Genes: rutG

7. uridine transport in via proton symport, reversible (periplasm) (URIt2rpp)
   H+ [periplasm] + Uridine [periplasm] <=> H+ [cytosol] + Uridine [cytosol]
   Genes: UTI89_C2738